glutaminyl-tRNAgln biosynthesis via transamidation in an organism or community that the file does not name
Subsystem of C_beijerinckii_13821 (DriesClose/Validation-PaRMMoSaHN), a genome-scale metabolic model of an organism or community that the file does not name. It holds 3 reactions and 4 genes.

reaction | equation | compartment | EC | gene rule | PMID
L-Glutamine amidohydrolase | H2O + L-Glutamine -> NH3 + L-Glutamate | cytosol | 3.5.1.38, 3.5.1.2 | (EGBHEG_09965 or EGBHEG_20295) and EGBHEG_11540 | -
L-Glutamate:tRNA(Glu) ligase (AMP-forming) | ATP + L-Glutamate + tRNA-Glu -> PPi + H+ + AMP + L-Glutamyl-tRNA-Glu | cytosol | 6.1.1.17 | EGBHEG_20645 | -
D-Glutamine amidohydrolase | H2O + D-Glutamine -> NH3 + D-Glutamate | cytosol | 3.5.1.38, 3.5.1.2 | (EGBHEG_09965 or EGBHEG_20295) and EGBHEG_11540 | -